AGORA2 Enterococcus faecalis T8: Cell wall biosynthesis
Organism: Enterococcus faecalis T8
67 reactions and 48 genes.

1. dTDP-4-amino-4,6-dideoxy-D-glucose ammonia-lyase(dTDP-3-oxo-4,6-dideoxy-D-glucose-forming)
   dTDP-4-amino-4,6-dideoxy-D-galactose <=> dTDP-3-oxo-4,6-dideoxy-D-glucose + Ammonium  (cytosol)
   Genes: EFYG_RS18290 or WP_002388707.1 or EFYG_RS15510 or WP_002363108.1

2. R07384
   CMP + 2 proton + Plasmenylethanolamine <=> 1-Alkenyl-2-acylglycerol + CDP-ethanolamine(1-)  (cytosol)
   Genes: EFYG_RS06185 or WP_002385091.1

3. CDP-glycerol polyglycerophosphate glycerophosphotransferase
   N-Acetyl-beta-D-mannosaminyl-1,4-N-acetyl-D- glucosaminyldiphosphoundecaprenol + 45 CDPglycerol <=> 45 CMP + 45 proton + Prenol-45n teichoic acid  (cytosol)
   Genes: EFYG_RS12180 and EFYG_RS07105

4. D-alanine-polyphosphoribitol ligase
   45 D-alanine + 45 ATP + Prenol-45n teichoic acid => 45 AMP + 45 Water + 45 Diphosphate + Prenol-45n teichoic acid-alanine substituted  (cytosol)
   Genes: EFYG_RS13190 and (EFYG_RS13180 or WP_002356389.1) and EFYG_RS13185 and EFYG_RS13175

5. Teichoic acid D-alanine substituted export
   Peptidoglycan polymer (n-1 subunits) + Prenol-45n teichoic acid-alanine substituted <=> glycerol teichoic acid (n=45), linked, D-ala substituted + Undecaprenyl phosphate  (cytosol)
   Genes: (EFYG_RS11115 or EFYG_RS12145) and (EFYG_RS11120 or EFYG_RS12140)

6. UDP-N-acetylglucosamine:undecaprenylphosphate N-acetylglucosamine -1-phosphate transferase, EC 2.7.8.33
   UDP-N-acetyl-alpha-D-glucosamine(2-) + Undecaprenyl phosphate => UMP + Undecaprenyl diphospho N-acetyl-glucosamine  (cytosol)
   Genes: EFYG_RS11175

7. Minor teichoic acid synthesis (n=30)
   Water + 30 UDP-N-acetyl-D-galactosamine(2-) + 30 UDPglucose <=> minor teichoic acid (acetylgalactosamine glucose phosphate, n=30) + 30 UDP + 30 UMP  (cytosol)

8. phospho-N-acetylmuramoyl-pentapeptide-transferase (gamma-glutamate), EC 2.7.8.13
   UDP-N-acetylmuramoyl-L-alanyl-gamma-D-glutamyl-L-lysyl-D-alanyl-D-alanine + Undecaprenyl phosphate => Undecaprenyl-diphospho-N-acetylmuramoyl-L-alanyl-gamma-D-glutamyl-L-lysyl-D-alanyl-D-alanine + UMP  (cytosol)
   Genes: EFYG_RS06185 or WP_002385091.1

9. UDP-N-acetylglucosamine-N-acetylmuramyl-(pentapeptide)pyrophosphoryl-undecaprenol N-acetylglucosamine transferase, EC 2.4.1.227
   Undecaprenyl-diphospho-N-acetylmuramoyl-L-alanyl-gamma-D-glutamyl-L-lysyl-D-alanyl-D-alanine + UDP-N-acetyl-alpha-D-glucosamine(2-) => proton + Undecaprenyl-diphospho-N-acetylmuramoyl-(N-acetylglucosamine)-L-alanyl-gamma-D-glutamyl-L-lysyl-D-alanyl-D-alanine + UDP  (cytosol)
   Genes: EFYG_RS06195 or WP_002355896.1

10. glutamine synthetase (uaaGgla), EC 6.3.1.2
   ATP + Ammonium + Undecaprenyl-diphospho-N-acetylmuramoyl-(N-acetylglucosamine)-L-alanyl-gamma-D-glutamyl-L-lysyl-D-alanyl-D-alanine => ADP + proton + hydrogenphosphate + Undecaprenyl-diphospho-N-acetylmuramoyl-(N-acetylglucosamine)-L-alanyl-D-isoglutaminyl-L-lysyl-D-alanyl-D-alanine  (cytosol)
   Genes: EFYG_RS11000

11. phospho-N-acetylmuramoyl-pentapeptide-transferase (meso-2,6-diaminopimelate), EC 2.7.8.13
   Undecaprenyl phosphate + UDP-N-acetylmuramoyl-L-alanyl-D-glutamyl-meso-2,6-diaminopimeloyl-D-alanyl-D-alanine => Undecaprenyl-diphospho-N-acetylmuramoyl-L-alanyl-D-glutamyl-meso-2,6-diaminopimeloyl-D-alanyl-D-alanine + UMP  (cytosol)
   Genes: WP_002385091.1 or EFYG_RS06185

12. UDP-N-acetylglucosamine-N-acetylmuramyl-(pentapeptide)pyrophosphoryl-undecaprenol N-acetylglucosamine transferase, EC 2.4.1.227
   UDP-N-acetyl-alpha-D-glucosamine(2-) + Undecaprenyl-diphospho-N-acetylmuramoyl-L-alanyl-D-glutamyl-meso-2,6-diaminopimeloyl-D-alanyl-D-alanine => proton + Undecaprenyl-diphospho-N-acetylmuramoyl-(N-acetylglucosamine)-L-ala-D-glu-meso-2,6-diaminopimeloyl-D-ala-D-ala + UDP  (cytosol)
   Genes: EFYG_RS06195 or WP_002355896.1

13. glutamine synthetase (uaagmda), EC 6.3.1.2
   ATP + Ammonium + Undecaprenyl-diphospho-N-acetylmuramoyl-(N-acetylglucosamine)-L-ala-D-glu-meso-2,6-diaminopimeloyl-D-ala-D-ala => ADP + proton + hydrogenphosphate + Undecaprenyl-diphospho-N-acetylmuramoyl-(N-acetylglucosamine)-L-alanyl-D-glutaminyl-meso-2,6-diaminopimeloyl-D-alanyl-D-alanine  (cytosol)
   Genes: EFYG_RS11000

14. Peptidoglycan subunit synthesis
   Peptidoglycan polymer (n-1 subunits) + proton + Undecaprenyl-diphospho-N-acetylmuramoyl-(N-acetylglucosamine)-L-ala-D-glu-meso-2,6-diaminopimeloyl-D-ala-D-ala => Peptidoglycan polymer (n subunits) + Carbon dioxide + Undecaprenyl diphosphate  (cytosol)
   Genes: EFYG_RS06985 or EFYG_RS09470 or EFYG_RS15230

15. undecaprenyl-diphosphatase, EC 3.6.1.27
   Water + Undecaprenyl diphosphate => proton + hydrogenphosphate + Undecaprenyl phosphate  (cytosol)
   Genes: WP_002388319.1 or EFYG_RS11930

16. Teichoic acid glucose substituted export
   Peptidoglycan polymer (n-1 subunits) + Prenol-45n teichoic acid-glucose substituted <=> glycerol teichoic acid (n=45), linked, glucose substituted + Undecaprenyl phosphate  (cytosol)
   Genes: (EFYG_RS12140 or EFYG_RS11120) and (EFYG_RS12145 or EFYG_RS11115)

17. Teichoic acid unsubstituted export
   Peptidoglycan polymer (n-1 subunits) + Prenol-45n teichoic acid <=> glycerol teichoic acid (n=45), linked, unsubstituted + Undecaprenyl phosphate  (cytosol)
   Genes: (EFYG_RS11120 or EFYG_RS12140) and (EFYG_RS12145 or EFYG_RS11115)

18. Polyglycerol-phosphate alpha-glucosyltransferase
   Prenol-45n teichoic acid + 45 UDPglucose <=> 45 proton + Prenol-45n teichoic acid-glucose substituted + 45 UDP  (cytosol)

19. Ethanolamine ammonia-lyase, EC 4.3.1.7
   Ethanolamine => Acetaldehyde + Ammonium  (cytosol)
   Genes: EFYG_RS08945 or (EFYG_RS08940 or WP_002363986.1) or (EFYG_RS11455 or WP_002356808.1)

20. glucosamine-1-phosphate N-acetyltransferase, EC 2.3.1.157
   Acetyl-CoA + D-Glucosamine 1-phosphate => N-Acetyl-D-glucosamine 1-phosphate + Coenzyme A + proton  (cytosol)
   Genes: 565639.4.2720_5_4.peg

21. glutamine synthetase (uaaAgld), EC 6.3.1.2
   ATP + Ammonium + Undecaprenyl-diphospho-N-acetylmuramoyl-(N-acetylglucosamine)-L-alanyl-D-glutamyl-L-lysyl-D-alanyl-D-alanine => ADP + proton + hydrogenphosphate + Undecaprenyl-diphospho-N-acetylmuramoyl-(N-acetylglucosamine)-L-alanyl-D-glutaminyl-L-lysyl-D-alanyl-D-alanine  (cytosol)
   Genes: EFYG_RS11000

22. Hexadecanoyl(palmitoyl)-glycerol-3-phosphate O-acyltransferase
   Glycerol 3-phosphate + fa6coa,Iso-C16:0 CoA Isohexadecanoyl-CoA <=> 1-hexadecanoyl-sn-glycerol 3-phosphate + Coenzyme A  (cytosol)
   Genes: EFYG_RS16740 and unknown gene

23. isoheptadecanoyl-UDP-glucosyltransferase (monoglucosyl)
   1,2-Diisoheptadecanoyl-sn-glycerol + UDPglucose <=> proton + Monoglucosyl-1,2 diisoheptadecanoylglycerol + UDP  (cytosol)

24. isoheptadecanoyl-UDP-glucosyltransferase (diglucosyl)
   Monoglucosyl-1,2 diisoheptadecanoylglycerol + UDPglucose <=> Diglucosyl-1,2 diisoheptadecanoylglycerol + proton + UDP  (cytosol)

25. isoheptadecanoyl-lipoteichoic acid synthesis (n=24), linked, unsubstituted, EC 2.7.8.12
   24 CDPglycerol + Diglucosyl-1,2 diisoheptadecanoylglycerol <=> 24 CMP + 24 proton + Isoheptadecanoyllipoteichoic acid (n=24), linked, unsubstituted  (cytosol)
   Genes: EFYG_RS12180

26. Isoheptadecanoyl-lipoteichoic acid synthesis n=24 linked glucose substituted
   Isoheptadecanoyllipoteichoic acid (n=24), linked, unsubstituted + 24 UDPglucose <=> 24 proton + Isoheptadecanoyllipoteichoic acid (n=24), linked, glucose substituted + 24 UDP  (cytosol)

27. Isoheptadecanoyl-lipoteichoic acid synthesis n=24 unlinked D-alanine substituted
   24 D-alanine + 24 ATP + Isoheptadecanoyllipoteichoic acid (n=24), linked, unsubstituted => 24 AMP + 24 Water + Isoheptadecanoyllipoteichoic acid (n=24), linked, D-alanine substituted + 24 Diphosphate  (cytosol)
   Genes: EFYG_RS13175

28. isoheptadecanoyl-lipoteichoic acid synthesis (n=24), linked, N-acetylglucosamine substituted, EC 2.7.8.-
   Isoheptadecanoyllipoteichoic acid (n=24), linked, unsubstituted + 24 UDP-N-acetyl-alpha-D-glucosamine(2-) <=> 24 proton + Isoheptadecanoyllipoteichoic acid (n=24), linked, N-acetyl-D-glucosamine + 24 UDP  (cytosol)
   Genes: EFYG_RS11175

29. phosphoglucosamine mutase, EC 5.4.2.10
   D-Glucosamine 1-phosphate <=> D-Glucosamine 6-phosphate  (cytosol)
   Genes: 565639.4.1211_3.peg or 565639.4.1639_3.peg or 565639.4.1893_3.peg

30. Stearoyl-glycerol-3-phosphate O-acyltransferase
   Glycerol 3-phosphate + Stearoyl-CoA (n-C18:0CoA) => 1-octadecanoyl-sn-glycerol 3-phosphate + Coenzyme A  (cytosol)
   Genes: unknown gene and EFYG_RS16740

31. Stearoyl-UDP-glucosyltransferase monoglucosyl
   1,2-Diacyl-sn-glycerol (dioctadecanoyl, n-C18:0) + UDPglucose => proton + Monoglucosyl-1,2 distearoylglycerol + UDP  (cytosol)

32. Stearoyl-UDP-glucosyltransferase diglucosyl
   Monoglucosyl-1,2 distearoylglycerol + UDPglucose => Diglucosyl-1,2 distearoylglycerol + proton + UDP  (cytosol)

33. stearoyl-lipoteichoic acid synthesis (n=24), linked, unsubstituted, EC 2.7.8.12
   24 CDPglycerol + Diglucosyl-1,2 distearoylglycerol <=> 24 CMP + 24 proton + Stearoyllipoteichoic acid (n=24), linked, unsubstituted  (cytosol)
   Genes: EFYG_RS12180

34. Stearoyl-lipoteichoic acsd synthesis n=24 linked glucose substituted
   Stearoyllipoteichoic acid (n=24), linked, unsubstituted + 24 UDPglucose <=> 24 proton + Stearoyllipoteichoic acid (n=24), linked, glucose substituted + 24 UDP  (cytosol)

35. Stearoyl-lipoteichoic acid synthesis n=24 unlinked D-alanine substituted
   24 D-alanine + 24 ATP + Stearoyllipoteichoic acid (n=24), linked, unsubstituted => 24 AMP + 24 Water + 24 Diphosphate + Stearoyllipoteichoic acid (n=24), linked, D-alanine substituted  (cytosol)
   Genes: EFYG_RS13175

36. stearoyl-lipoteichoic acid synthesis (n=24), linked, N-acetylglucosamine substituted, EC 2.7.8.-
   Stearoyllipoteichoic acid (n=24), linked, unsubstituted + 24 UDP-N-acetyl-alpha-D-glucosamine(2-) <=> 24 proton + Stearoyllipoteichoic acid (n=24), linked, N-acetyl-D-glucosamine + 24 UDP  (cytosol)
   Genes: EFYG_RS11175

37. Tetradecanoyl-CoA(myristoyl)-glycerol-3-phosphate O-acyltransferase
   Glycerol 3-phosphate + Tetradecanoyl-CoA (n-C14:0CoA) <=> 1-tetradecanoyl-sn-glycerol 3-phosphate + Coenzyme A  (cytosol)
   Genes: EFYG_RS16740 and unknown gene

38. DTDP-4-Dehydrorhamnose 3, 5-Epimerase, EC 5.1.3.13
   dTDP-4-dehydro-6-deoxy-alpha-D-glucose(2-) => dTDP-4-dehydro-6-deoxy-L-mannose(2-)  (cytosol)
   Genes: EFYG_RS11150 or WP_002356893.1

39. myristoyl-lipoteichoic acid synthesis (n=24), linked, unsubstituted, EC 2.7.8.12
   24 CDPglycerol + Diglucosyl-1,2 dimyristoylglycerol <=> 24 CMP + 24 proton + Myristoyllipoteichoic acid (n=24), linked, unsubstituted  (cytosol)
   Genes: EFYG_RS12180

40. Myristoyl-lipoteichoic acid synthesis n=24 unlinked D-alanine substituted
   24 D-alanine + 24 ATP + Myristoyllipoteichoic acid (n=24), linked, unsubstituted => 24 AMP + 24 Water + Myristoyllipoteichoic acid (n=24), linked, D-alanine substituted + 24 Diphosphate  (cytosol)
   Genes: EFYG_RS13175

41. myristoyl-lipoteichoic acid synthesis (n=24), linked, N-acetylglucosamine substituted, EC 2.7.8.-
   Myristoyllipoteichoic acid (n=24), linked, unsubstituted + 24 UDP-N-acetyl-alpha-D-glucosamine(2-) <=> 24 proton + Myristoyllipoteichoic acid (n=24), linked, N-acetyl-D-glucosamine + 24 UDP  (cytosol)
   Genes: EFYG_RS11175

42. palmitoyl-lipoteichoic acid synthesis (n=24), linked, unsubstituted, EC 2.7.8.12
   24 CDPglycerol + Diglucosyl-1,2 dipalmitoylglycerol <=> 24 CMP + 24 proton + Palmitoyllipoteichoic acid (n=24), linked, unsubstituted  (cytosol)
   Genes: EFYG_RS12180

43. Palmitoyl-lipoteichoic acid synthesis n=24 unlinked D-alanine substituted
   24 D-alanine + 24 ATP + Palmitoyllipoteichoic acid (n=24), linked, unsubstituted => 24 AMP + 24 Water + Palmitoyllipoteichoic acid (n=24), linked, D-alanine substituted + 24 Diphosphate  (cytosol)
   Genes: EFYG_RS13175

44. palmitoyl-lipoteichoic acid synthesis (n=24), linked, N-acetylglucosamine substituted, EC 2.7.8.-
   Palmitoyllipoteichoic acid (n=24), linked, unsubstituted + 24 UDP-N-acetyl-alpha-D-glucosamine(2-) <=> 24 proton + Palmitoyllipoteichoic acid (n=24), linked, N-acetyl-D-glucosamine + 24 UDP  (cytosol)
   Genes: EFYG_RS11175

45. anteisopentadecanoyl-lipoteichoic acid synthesis (n=24), linked, unsubstituted, EC 2.7.8.12
   24 CDPglycerol + Diglucosyl-1,2 dianteisopentadecanoylglycerol <=> Anteisopentadecanoyllipoteichoic acid (n=24), linked, unsubstituted + 24 CMP + 24 proton  (cytosol)
   Genes: EFYG_RS12180

46. Anteisopentadecanoyl-lipoteichoic acid synthesis n=24 unlinked D-alanine substituted
   Anteisopentadecanoyllipoteichoic acid (n=24), linked, unsubstituted + 24 D-alanine + 24 ATP => Anteisopentadecanoyllipoteichoic acid (n=24), linked, D-alanine substituted + 24 AMP + 24 Water + 24 Diphosphate  (cytosol)
   Genes: EFYG_RS13175

47. anteisopentadecanoyl-lipoteichoic acid synthesis (n=24), linked, N-acetylglucosamine substituted, EC 2.7.8.-
   Anteisopentadecanoyllipoteichoic acid (n=24), linked, unsubstituted + 24 UDP-N-acetyl-alpha-D-glucosamine(2-) <=> Anteisopentadecanoyllipoteichoic acid (n=24), linked, N-acetyl-D-glucosamine + 24 proton + 24 UDP  (cytosol)
   Genes: EFYG_RS11175

48. anteisoheptadecanoyl-lipoteichoic acid synthesis (n=24), linked, unsubstituted, EC 2.7.8.12
   24 CDPglycerol + Diglucosyl-1,2 dianteisoheptadecanoylglycerol <=> Anteisoheptadecanoyllipoteichoic acid (n=24), linked, unsubstituted + 24 CMP + 24 proton  (cytosol)
   Genes: EFYG_RS12180

49. Anteisoheptadecanoyl-lipoteichoic acid synthesis n=24 linked glucose substituted
   Anteisoheptadecanoyllipoteichoic acid (n=24), linked, unsubstituted + 24 UDPglucose <=> Anteisoheptadecanoyllipoteichoic acid (n=24), linked, glucose substituted + 24 proton + 24 UDP  (cytosol)

50. Anteisoheptadecanoyl-lipoteichoic acid synthesis n=24 unlinked D-alanine substituted
   Anteisoheptadecanoyllipoteichoic acid (n=24), linked, unsubstituted + 24 D-alanine + 24 ATP => Anteisoheptadecanoyllipoteichoic acid (n=24), linked, D-alanine substituted + 24 AMP + 24 Water + 24 Diphosphate  (cytosol)
   Genes: EFYG_RS13175

51. anteisoheptadecanoyl-lipoteichoic acid synthesis (n=24), linked, N-acetylglucosamine substituted, EC 2.7.8.-
   Anteisoheptadecanoyllipoteichoic acid (n=24), linked, unsubstituted + 24 UDP-N-acetyl-alpha-D-glucosamine(2-) <=> Anteisoheptadecanoyllipoteichoic acid (n=24), linked, N-acetyl-D-glucosamine + 24 proton + 24 UDP  (cytosol)
   Genes: EFYG_RS11175

52. isotetradecanoyl-lipoteichoic acid synthesis (n=24), linked, unsubstituted, EC 2.7.8.12
   24 CDPglycerol + Diglucosyl-1,2 diisotetradecanoylglycerol <=> 24 CMP + 24 proton + Isotetradecanoyllipoteichoic acid (n=24), linked, unsubstituted  (cytosol)
   Genes: EFYG_RS12180

53. Isotetradecanoyl-lipoteichoic acid synthesis n=24 unlinked D-alanine substituted
   24 D-alanine + 24 ATP + Isotetradecanoyllipoteichoic acid (n=24), linked, unsubstituted => 24 AMP + 24 Water + Isotetradecanoyllipoteichoic acid (n=24), linked, D-alanine substituted + 24 Diphosphate  (cytosol)
   Genes: EFYG_RS13175

54. isotetradecanoyl-lipoteichoic acid synthesis (n=24), linked, N-acetylglucosamine substituted, EC 2.7.8.-
   Isotetradecanoyllipoteichoic acid (n=24), linked, unsubstituted + 24 UDP-N-acetyl-alpha-D-glucosamine(2-) <=> 24 proton + Isotetradecanoyllipoteichoic acid (n=24), linked, N-acetyl-D-glucosamine + 24 UDP  (cytosol)
   Genes: EFYG_RS11175

55. isopentadecanoyl-lipoteichoic acid synthesis (n=24), linked, unsubstituted, EC 2.7.8.12
   24 CDPglycerol + Diglucosyl-1,2 diisopentadecanoylglycerol <=> 24 CMP + 24 proton + Isopentadecanoyllipoteichoic acid (n=24), linked, unsubstituted  (cytosol)
   Genes: EFYG_RS12180

56. Isopentadecanoyl-lipoteichoic acid synthesis n=24 unlinked D-alanine substituted
   24 D-alanine + 24 ATP + Isopentadecanoyllipoteichoic acid (n=24), linked, unsubstituted => 24 AMP + 24 Water + Isopentadecanoyllipoteichoic acid (n=24), linked, D-alanine substituted + 24 Diphosphate  (cytosol)
   Genes: EFYG_RS13175

57. isopentadecanoyl-lipoteichoic acid synthesis (n=24), linked, N-acetylglucosamine substituted, EC 2.7.8.-
   Isopentadecanoyllipoteichoic acid (n=24), linked, unsubstituted + 24 UDP-N-acetyl-alpha-D-glucosamine(2-) <=> 24 proton + Isopentadecanoyllipoteichoic acid (n=24), linked, N-acetyl-D-glucosamine + 24 UDP  (cytosol)
   Genes: EFYG_RS11175

58. isohexadecanoyl-lipoteichoic acid synthesis (n=24), linked, unsubstituted, EC 2.7.8.12
   24 CDPglycerol + Diglucosyl-1,2 diisohexadecanoylglycerol <=> 24 CMP + 24 proton + Isohexadecanoyllipoteichoic acid (n=24), linked, unsubstituted  (cytosol)
   Genes: EFYG_RS12180

59. Isohexadecanoyl-lipoteichoic acid synthesis n=24 unlinked D-alanine substituted
   24 D-alanine + 24 ATP + Isohexadecanoyllipoteichoic acid (n=24), linked, unsubstituted => 24 AMP + 24 Water + Isohexadecanoyllipoteichoic acid (n=24), linked, D-alanine substituted + 24 Diphosphate  (cytosol)
   Genes: EFYG_RS13175

60. isohexadecanoyl-lipoteichoic acid synthesis (n=24), linked, N-acetylglucosamine substituted, EC 2.7.8.-
   Isohexadecanoyllipoteichoic acid (n=24), linked, unsubstituted + 24 UDP-N-acetyl-alpha-D-glucosamine(2-) <=> 24 proton + Isohexadecanoyllipoteichoic acid (n=24), linked, N-acetyl-D-glucosamine + 24 UDP  (cytosol)
   Genes: EFYG_RS11175

61. UDP-N-acetylenolpyruvoylglucosamine reductase, EC 1.1.1.158
   proton + Nicotinamide adenine dinucleotide phosphate - reduced + UDP-N-acetyl-3-O-(1-carboxyvinyl)-D-glucosamine => Nicotinamide adenine dinucleotide phosphate + UDP-N-acetylmuramate  (cytosol)
   Genes: EFYG_RS13120 or WP_002356404.1

62. UDP-N-acetylmuramoyl-L-alanine synthetase, EC 6.3.2.8
   L-alanine + ATP + UDP-N-acetylmuramate => ADP + proton + hydrogenphosphate + UDP-N-acetylmuramoyl-L-alanine  (cytosol)
   Genes: EFYG_RS10095

63. UDP-N-acetylmuramoyl-L-alanyl-D-glutamate synthetase, EC 6.3.2.9
   ATP + D-Glutamate + UDP-N-acetylmuramoyl-L-alanine => ADP + proton + hydrogenphosphate + UDP-N-acetylmuramoyl-L-alanyl-D-glutamate  (cytosol)
   Genes: EFYG_RS06190 or WP_002355895.1

64. UDP-N-acetylmuramoyl-L-alanyl-D-glutamate:L-lysine ligase
   ATP + L-lysine + UDP-N-acetylmuramoyl-L-alanyl-D-glutamate <=> ADP + proton + hydrogenphosphate + UDP-N-acetylmuramoyl-L-alanyl-alpha-D-glutamyl-L-lysine  (cytosol)
   Genes: WP_002384041.1 or EFYG_RS13390

65. UDP-N-acetylmuramoyl-L-alanyl-D-glutamyl-meso-2,6-diaminopimelate synthetase, EC 6.3.2.13
   meso-2,6-Diaminoheptanedioate + ATP + UDP-N-acetylmuramoyl-L-alanyl-D-glutamate => ADP + proton + hydrogenphosphate + UDP-N-acetylmuramoyl-L-alanyl-D-gamma-glutamyl-meso-2,6-diaminopimelate  (cytosol)
   Genes: WP_002355117.1

66. UDP-N-acetylmuramoyl-L-alanyl-D-glutamyl-meso-2,6-diaminopimeloyl-D-alanyl-D-alanine synthetase, EC 6.3.2.15
   D-Alanyl-D-alanine + ATP + UDP-N-acetylmuramoyl-L-alanyl-D-gamma-glutamyl-meso-2,6-diaminopimelate => ADP + proton + hydrogenphosphate + UDP-N-acetylmuramoyl-L-alanyl-D-glutamyl-meso-2,6-diaminopimeloyl-D-alanyl-D-alanine  (cytosol)
   Genes: WP_002355722.1

67. Undecaprenyl diphosphate synthase, EC 2.5.1.31
   Farnesyl diphosphate + 8 Isopentenyl diphosphate => 8 Diphosphate + Undecaprenyl diphosphate  (cytosol)
   Genes: EFYG_RS12190

Genes: EFYG_RS11175, EFYG_RS18290, WP_002388707.1, EFYG_RS15510, WP_002363108.1, EFYG_RS13190, EFYG_RS13180, WP_002356389.1, EFYG_RS13185, EFYG_RS13175, WP_002384041.1, EFYG_RS13390, EFYG_RS06185, WP_002385091.1, EFYG_RS12180, EFYG_RS07105, EFYG_RS08945, EFYG_RS08940, WP_002363986.1, EFYG_RS11455, WP_002356808.1, 565639.4.2720_5_4.peg, EFYG_RS11000, EFYG_RS16740, EFYG_RS06985, EFYG_RS09470, EFYG_RS15230, 565639.4.1211_3.peg, 565639.4.1639_3.peg, 565639.4.1893_3.peg, EFYG_RS11150, WP_002356893.1, EFYG_RS11115, EFYG_RS12145, EFYG_RS11120, EFYG_RS12140, WP_002355117.1, EFYG_RS06195, WP_002355896.1, EFYG_RS06190, WP_002355895.1, EFYG_RS10095, EFYG_RS13120, WP_002356404.1, WP_002388319.1, EFYG_RS11930, EFYG_RS12190, WP_002355722.1